Lysine biosynthesis in an organism or community that the file does not name
Subsystem of S93_minglc_871_04-11-2021 (andreas-wagner-uzh/community-assembly-2022), a genome-scale metabolic model of an organism or community that the file does not name. It holds 4 reactions.
The model file names no subsystems; reactions are grouped by the subsystem or pathway that their identifiers have in BiGG, VMH, KEGG or MetaCyc, so a group may be only a fragment of its pathway.

1. N6-Acetyl-LL-2,6-diaminoheptanedioate amidohydrolase
   H2O + N-acetyl-LL-2,6-diaminopimelate <-> Acetate + 26dap-LL  (cytosol)

2. meso-2,6-diaminoheptanedioate:NADP+ oxidoreductase (deaminating)
   H2O + NADP + 26dap-M <-> NADPH + NH3 + H+ + L-2-Amino-6-oxopimelate  (cytosol)

3. rxn03012
   L-2-Amino-6-oxopimelate <-> H2O + thdp  (cytosol)

4. 2,3,4,5-Tetrahydrodipicolinate:NAD+ oxidoreductase
   NAD + thdp <-> NADH + H+ + 23dhdp  (cytosol)